AGORA 1.03 Campylobacter rectus RM3267: Reactions with no subsystem
Organism: Campylobacter rectus RM3267
13 reactions and 19 genes.

1. ATP synthase (four protons for one ATP)
   ADP [cytosol] + 4 H+ [extracellular space] + phosphate [cytosol] → ATP [cytosol] + H2O [cytosol] + 3 H+ [cytosol]
   Genes: 553218.4.peg.1515 and 553218.4.peg.272 and 553218.4.peg.273 and 553218.4.peg.274 and 553218.4.peg.275 and 553218.4.peg.276 and 553218.4.peg.277 and 553218.4.peg.278 and 553218.4.peg.2894

2. cytochrome oxidase bd (ubiquinol-8: 2 protons)
   2 H+ [cytosol] + 0.5 O2 [cytosol] + Ubiquinol-8 [cytosol] → H2O [cytosol] + 2 H+ [extracellular space] + Ubiquinone-8 [cytosol]
   Genes: 553218.4.peg.600 and 553218.4.peg.601 and 553218.4.peg.602

3. cytochrome oxidase bd (menaquinol-8: 2 protons)
   2 H+ [cytosol] + Menaquinol 8 [cytosol] + 0.5 O2 [cytosol] → H2O [cytosol] + 2 H+ [extracellular space] + Menaquinone 8 [cytosol]
   Genes: 553218.4.peg.600 and 553218.4.peg.601 and 553218.4.peg.602

4. biomass306
   0.0030965 10-Formyltetrahydrofolate + 0.0030965 2-Demethylmenaquinone 8 + 0.0030965 5-Methyltetrahydrofolate + 0.0030965 acyl carrier protein + 0.025011 Peptidoglycan polymer (n subunits) + 0.0030965 Adenosylcobalamin + 0.42793 L-alanine + 0.0030965 S-Adenosyl-L-methionine + 0.2467 L-argininium(1+) + 0.20083 L-asparagine + 0.20083 L-aspartate(1-) + 40.1102 ATP + 0.0030965 calcium(2+) + 0.0030965 Chloride + 0.010648 cardiolipin (tetraoctadecanoyl, n-C18:0) + 0.010648 cardiolipin (14-methyl-hexadecanoyl, anteiso-C17) + 0.010648 cardiolipin (15-methyl-hexadecanoyl, iso-C17) + 0.0030965 CoA + 0.0030965 Co2+ + 0.025011 core oligosaccharide lipid A + 0.084104 CTP + 0.0030965 Cu2+ + 0.076146 L-cysteine + 0.017672 dATP + 0.014371 dCTP + 0.014371 dGTP + DNA replication + 0.017672 dTTP + 0.0030965 FAD + 0.0030965 Fe2+ + 0.0030965 Fe3+ + 0.21909 L-glutamine + 0.21909 L-glutamate(1-) + 0.50987 Glycine + 0.0030965 Reduced glutathione + 0.13541 GTP + 35.5403 H2O + 0.079264 L-histidine + 0.2418 L-isoleucine + 0.0030965 potassium + 0.37539 L-leucine + 0.28544 L-lysinium(1+) + 0.1278 L-methionine + 0.0030965 magnesium + 0.0030965 Mn2+ + 0.0030965 Menaquinone 8 + 0.0030965 NAD+ + 0.0030965 NADP+ + 0.010648 phosphatidylethanolamine (dioctadecanoyl, n-C18:0) + 0.010648 Phosphatidylethanolamine (14-methyl-hexadecanoyl, anteiso-C17) + 0.010648 Phosphatidylethanolamine (15-methyl-hexadecanoyl, iso-C17) + 0.010648 Phosphatidylglycerol (dioctadecanoyl, n-C18:0) + 0.010648 Phosphatidylglycerol (14-methyl-hexadecanoyl, anteiso-C17) + 0.010648 Phosphatidylglycerol (15-methyl-hexadecanoyl, iso-C17) + 0.15452 L-phenylalanine + 0.0030965 Protoheme + 0.18435 L-proline + Protein biosynthesis + 0.0030965 Putrescine + 0.0030965 Pyridoxal 5-phosphate + 0.0030965 Ubiquinone-8 + 0.0030965 Riboflavin + RNA transcription + 0.17946 L-serine + 0.0030965 Siroheme + 0.0030965 sulfate + 0.0030965 Spermidine + 0.0030965 5,6,7,8-Tetrahydrofolate + 0.0030965 Thiamine diphosphate + 0.21107 L-threonine + 0.047202 L-tryptophan + 0.12068 L-tyrosine + 0.025011 Undecaprenyl diphosphate + 0.090832 UTP + 0.35223 L-valine + 0.0030965 Zinc → 0.025011 Peptidoglycan polymer (n-1 subunits) + 40 ADP + 0.0030965 apoprotein + Produced biomass + 0.0030965 Cobinamide + 0.0030965 5,6-Dimethylbenzimidazole + 40 H+ + 39.9969 phosphate + 0.4846 Diphosphate  (cytosol)

5. Dimethyl sulfoxide reductase (Menaquinol 8)
   Dimethyl sulfoxide + Menaquinol 8 → Dimethyl sulfide + H2O + Menaquinone 8  (cytosol)
   Genes: unknown gene and g.2258.peg.822 and unknown gene

6. Dimethyl sulfoxide reductase (Demethylmenaquinol 8)
   2-Demethylmenaquinol 8 + Dimethyl sulfoxide → 2-Demethylmenaquinone 8 + Dimethyl sulfide + H2O  (cytosol)
   Genes: unknown gene and g.2258.peg.822 and unknown gene

7. formate dehydrogenase (quinone-8: 2 protons), EC 1.2.2.1
   Formate [cytosol] + 3 H+ [cytosol] + Ubiquinone-8 [cytosol] → CO2 [cytosol] + 2 H+ [extracellular space] + Ubiquinol-8 [cytosol]
   Genes: unknown genes and g.2258.peg.1033 and unknown genes

8. hydrogenase (ubiquinone-8: 2 protons)
   Hydrogen [cytosol] + 2 H+ [cytosol] + Ubiquinone-8 [cytosol] → 2 H+ [extracellular space] + Ubiquinol-8 [cytosol]
   Genes: unknown genes and g.2258.peg.1026

9. Cytochrome c nitrite reductase
   6 Ferricytochrome c + 2 H2O + Ammonium ⇌ 6 Ferrocytochrome C + 8 H+ + Nitrite  (cytosol)
   Genes: g.2258.peg.2744 or g.2258.peg.2246

10. Trimethylamine N-oxide reductase (menaquinol 8)
   H+ + Menaquinol 8 + Trimethylamine N-oxide → H2O + Menaquinone 8 + trimethylamine  (cytosol)
   Genes: unknown gene and g.2258.peg.822 and unknown gene

11. Trimethylamine N-oxide reductase (demethylmenaquinol 8)
   2-Demethylmenaquinol 8 + H+ + Trimethylamine N-oxide → 2-Demethylmenaquinone 8 + H2O + trimethylamine  (cytosol)
   Genes: unknown gene and g.2258.peg.822 and unknown gene

12. Trimethylamine-N-oxide reductase (2-demethylmenaquinone)
   2-Demethylmenaquinol 8 [cytosol] + H+ [extracellular space] + Trimethylamine N-oxide [extracellular space] → 2-Demethylmenaquinone 8 [cytosol] + H2O [extracellular space] + trimethylamine [extracellular space]
   Genes: 553218.4.peg.2175 and 553218.4.peg.2179

13. Trimethylamine-N-oxide reductase (Menaquinol)
   H+ [extracellular space] + Menaquinol 8 [cytosol] + Trimethylamine N-oxide [extracellular space] → H2O [extracellular space] + Menaquinone 8 [cytosol] + trimethylamine [extracellular space]
   Genes: 553218.4.peg.2175 and 553218.4.peg.2179

Genes: 553218.4.peg.1515, 553218.4.peg.272, 553218.4.peg.273, 553218.4.peg.274, 553218.4.peg.275, 553218.4.peg.276, 553218.4.peg.277, 553218.4.peg.278, 553218.4.peg.2894, 553218.4.peg.600, 553218.4.peg.601, 553218.4.peg.602, g.2258.peg.822, g.2258.peg.1033, g.2258.peg.1026, g.2258.peg.2744, g.2258.peg.2246, 553218.4.peg.2175, 553218.4.peg.2179